One carbon pool by folate in Prevotella corporis (metagenomic species pangenome msp_1126)
Subsystem of Gut microbiome atlas model msp_1126, a genome-scale metabolic model of Prevotella corporis (metagenomic species pangenome msp_1126). It holds 16 reactions.
The model file names no subsystems; reactions are grouped by the subsystem or pathway that their identifiers have in BiGG, VMH, KEGG or MetaCyc, so a group may be only a fragment of its pathway.

1. 5,6,7,8-Tetrahydrofolate:NAD+ oxidoreductase, EC 1.5.1.3
   NADH + H+ + Dihydrofolate => NAD + Tetrahydrofolate  (cytosol)

2. Formate:tetrahydrofolate ligase (ADP-forming), EC 3.5.4.9, 6.3.4.3
   ATP + Formate + Tetrahydrofolate => ADP + Phosphate + 10-Formyltetrahydrofolate  (cytosol)

3. 5,10-Methenyltetrahydrofolate 5-hydrolase(decyclizing), EC 3.5.4.9, 6.3.4.3
   H2O + 5-10-Methenyltetrahydrofolate <=> H+ + 10-Formyltetrahydrofolate  (cytosol)

4. 10-Formyltetrahydrofolate:L-methionyl-tRNA N-formyltransferase, EC 2.1.2.9
   10-Formyltetrahydrofolate + L-Methionyl-tRNA => H+ + Tetrahydrofolate + N-Formylmethionyl-tRNA  (cytosol)

5. dihydrofolate reductase, EC 1.5.1.3
   2 NADP + Tetrahydrofolate => 2 NADPH + 2 H+ + Folate  (cytosol)

6. 5,6,7,8-Tetrahydrofolate:NAD+ oxidoreductase, EC 1.5.1.3
   2 NAD + Tetrahydrofolate <=> 2 NADH + 2 H+ + Folate  (cytosol)

7. 5,6,7,8-Tetrahydrofolate:NADP+ oxidoreductase, EC 1.5.1.3
   NADPH + H+ + Dihydrofolate => NADP + Tetrahydrofolate  (cytosol)

8. 5,10-methylenetetrahydrofolate:NADP+ oxidoreductase, EC 1.5.1.5
   NADP + 5-10-Methylenetetrahydrofolate <=> NADPH + 5-10-Methenyltetrahydrofolate  (cytosol)

9. S-Aminomethyldihydrolipoylprotein:(6S)-tetrahydrofolate, EC 2.1.2.10
   H2O + 5-10-Methenyltetrahydrofolate <=> H+ + 5-Formyltetrahydrofolate  (cytosol)

10. 5-Formyltetrahydrofolate cyclo-ligase (ADP-forming), EC 6.3.3.2
   ATP + 5-Formyltetrahydrofolate => ADP + Phosphate + 5-10-Methenyltetrahydrofolate  (cytosol)

11. rxn03005, EC 2.1.2.2
   H2O + 5-10-Methenyltetrahydrofolate + GAR => 2 H+ + Tetrahydrofolate + N-Formyl-GAR  (cytosol)

12. 5-Formyltetrahydrofolate:L-glutamate N-formiminotransferase, EC 2.1.2.5
   L-Glutamate + 5-Formyltetrahydrofolate => H+ + Tetrahydrofolate + N-Formyl-L-glutamate  (cytosol)

13. Dihydrofolate:NAD+ oxidoreductase, EC 1.5.1.3
   NAD + Dihydrofolate => NADH + H+ + Folate  (cytosol)

14. Dihydrofolate:NADP+ oxidoreductase, EC 1.5.1.3
   NADP + Dihydrofolate => NADPH + H+ + Folate  (cytosol)

15. 5-Formiminotetrahydrofolate ammonia-lyase (cyclizing), EC 4.3.1.4
   2 H+ + 5-Formiminotetrahydrofolate => NH3 + 5-10-Methenyltetrahydrofolate  (cytosol)

16. 5-methyltetrahydrofolate:NAD+ oxidoreductase, EC 1.5.1.20
   NADH + H+ + 5-10-Methylenetetrahydrofolate => NAD + 5-Methyltetrahydrofolate  (cytosol)